Cardiolipin Biosynthesis CL(18:2(9Z,12Z)/18:4(6Z,9Z,12Z,15Z)/20:5(5Z,8Z,11Z,14Z,17Z)/18:4(6Z,9Z,12Z,15Z)) (PW520328)

Organism: Homo sapiens
Category: Metabolic

Summary
Cardiolipin (CL) is an important component of the inner mitochondrial membrane where it constitutes about 20% of the total lipid composition. It is essential for the optimal function of numerous enzymes that are involved in mitochondrial energy metabolism (Wikipedia). Cardiolipin biosynthesis occurs mainly in the mitochondria, but there also exists an alternative synthesis route for CDP-diacylglycerol that takes place in the endoplasmic reticulum. This second route may supplement this pathway. All membrane-localized enzymes are coloured dark green in the image. First, dihydroxyacetone phosphate (or glycerone phosphate) from glycolysis is used by the cytosolic enzyme glycerol-3-phosphate dehydrogenase [NAD(+)] to synthesize sn-glycerol 3-phosphate. Second, the mitochondrial outer membrane enzyme glycerol-3-phosphate acyltransferase esterifies an acyl-group to the sn-1 position of sn-glycerol 3-phosphate to form 1-acyl-sn-glycerol 3-phosphate (lysophosphatidic acid or LPA). Third, the enzyme 1-acyl-sn-glycerol-3-phosphate acyltransferase converts LPA into phosphatidic acid (PA or 1,2-diacyl-sn-glycerol 3-phosphate) by esterifying an acyl-group to the sn-2 position of the glycerol backbone. PA is then transferred to the inner mitochondrial membrane to continue cardiolipin synthesis. Fourth, magnesium-dependent phosphatidate cytidylyltransferase catalyzes the conversion of PA into CDP-diacylglycerol. Fifth, CDP-diacylglycerol--glycerol-3-phosphate 3-phosphatidyltransferase synthesizes phosphatidylglycerophosphate (PGP). Sixth, phosphatidylglycerophosphatase and protein-tyrosine phosphatase dephosphorylates PGP to form phosphatidylglycerol (PG). Last, cardiolipin synthase catalyzes the synthesis of cardiolipin by transferring a phosphatidyl group from a second CDP-diacylglycerol to PG. It requires a divalent metal cation cofactor.

Proteins
Glycerol-3-phosphate dehydrogenase [NAD(+)], cytoplasmic (GPD1, P21695); 1-Acyl-sn-glycerol-3-phosphate acyltransferase epsilon (AGPAT5, Q9NUQ2); Phosphatidate cytidylyltransferase 2 (CDS2, O95674); CDP-diacylglycerol--glycerol-3-phosphate 3-phosphatidyltransferase, mitochondrial (PGS1, Q32NB8); Phosphatidylglycerophosphatase and protein-tyrosine phosphatase 1 (PTPMT1, Q8WUK0); Cardiolipin synthase (CRLS1, Q9UJA2); Glycerol-3-phosphate acyltransferase

Genes in the diagram
GPAM

Metabolites
Coenzyme A; Cytidine monophosphate; Cytidine triphosphate; Dihydroxyacetone phosphate; Glycerol 3-phosphate; Hydrogen Ion; Linoleoyl-CoA; LysoPA(18:2(9Z,12Z)/0:0); NAD; NADH; PA(18:2(9Z,12Z)/18:4(6Z,9Z,12Z,15Z)); PG(16:0/16:0); Phosphate; Pyrophosphate; Stearidonoyl-CoA; Water

Reactions among these elements
1. Dihydroxyacetone phosphate + NADH => Glycerol 3-phosphate + NAD; catalysed by Glycerol-3-phosphate dehydrogenase [NAD(+)], cytoplasmic (GPD1)
2. Linoleoyl-CoA + Glycerol 3-phosphate => Coenzyme A + LysoPA(18:2(9Z,12Z)/0:0); catalysed by Glycerol-3-phosphate acyltransferase (GPAM), glycerol-3-phosphate acyltransferase
3. LysoPA(18:2(9Z,12Z)/0:0) + Stearidonoyl-CoA => Coenzyme A + PA(18:2(9Z,12Z)/18:4(6Z,9Z,12Z,15Z)); catalysed by 1-Acyl-sn-glycerol-3-phosphate acyltransferase epsilon

References
PMID 16678169, PMID 21173190, PMID 22409430, PMID 18238778